# Cardiolipin Biosynthesis CL(22:6(4Z,7Z,10Z,13Z,16Z,19Z)/18:2(9Z,12Z)/18:4(6Z,9Z,12Z,15Z)/16:0) (SMP0705962)

Organism: Rattus norvegicus
Category: Metabolite Pathway / Metabolic

## Summary
Cardiolipin (CL) is an important component of the inner mitochondrial membrane where it constitutes about 20% of the total lipid composition. It is essential for the optimal function of numerous enzymes that are involved in mitochondrial energy metabolism (Wikipedia). Cardiolipin biosynthesis occurs mainly in the mitochondria, but there also exists an alternative synthesis route for CDP-diacylglycerol that takes place in the endoplasmic reticulum. This second route may supplement this pathway. All membrane-localized enzymes are coloured dark green in the image. First, dihydroxyacetone phosphate (or glycerone phosphate) from glycolysis is used by the cytosolic enzyme glycerol-3-phosphate dehydrogenase [NAD(+)] to synthesize sn-glycerol 3-phosphate. Second, the mitochondrial outer membrane enzyme glycerol-3-phosphate acyltransferase esterifies an acyl-group to the sn-1 position of sn-glycerol 3-phosphate to form 1-acyl-sn-glycerol 3-phosphate (lysophosphatidic acid or LPA). Third, the enzyme 1-acyl-sn-glycerol-3-phosphate acyltransferase converts LPA into phosphatidic acid (PA or 1,2-diacyl-sn-glycerol 3-phosphate) by esterifying an acyl-group to the sn-2 position of the glycerol backbone. PA is then transferred to the inner mitochondrial membrane to continue cardiolipin synthesis. Fourth, magnesium-dependent phosphatidate cytidylyltransferase catalyzes the conversion of PA into CDP-diacylglycerol. Fifth, CDP-diacylglycerol--glycerol-3-phosphate 3-phosphatidyltransferase synthesizes phosphatidylglycerophosphate (PGP). Sixth, phosphatidylglycerophosphatase and protein-tyrosine phosphatase dephosphorylates PGP to form phosphatidylglycerol (PG). Last, cardiolipin synthase catalyzes the synthesis of cardiolipin by transferring a phosphatidyl group from a second CDP-diacylglycerol to PG. It requires a divalent metal cation cofactor.

## References
PMID 15057822, PMID 22673903, PMID 15489334, PMID 15632090